One subsystem of GCA_001729785.1 (dienerlab/2026_strain_course), a genome-scale metabolic model of an organism or community that the file does not name: 4 reactions and 1 gene.

1. Choline:oxygen 1-oxidoreductase, EC 1.1.3.17
   O2 + 2 Choline => 2 H2O + 2 Betaine aldehyde  (cytosol)
   Genes: CP017183_1_1104

2. betaine aldehyde:oxygen oxidoreductase, EC 1.1.3.17
   H2O + O2 + Betaine aldehyde => H+ + H2O2 + BET  (cytosol)
   Genes: CP017183_1_1104
   KEGG R08211; MetaNetX MNXR111779

3. Choline:oxygen 1-oxidoreductase, EC 1.1.3.17
   O2 + Choline => H2O2 + Betaine aldehyde  (cytosol)
   Genes: CP017183_1_1104
   KEGG R01022; MetaNetX MNXR106793

4. choline oxidase, EC 1.1.3.17
   H2O + 2 O2 + Choline => H+ + 2 H2O2 + BET  (cytosol)
   Genes: CP017183_1_1104
   KEGG R08212; MetaNetX MNXR111780

Subsystem: choline degradation II